Organism: Homo sapiens
Category: Metabolic

Summary:
A triglyceride (TG, triacylglycerol, TAG, or triacylglyceride) is an ester derived from glycerol and three fatty acids. Triglycerides are the main constituents of body fat in humans and other animals, as well as vegetable fat. They are also present in the blood to enable the bidirectional transference of adipose fat and blood glucose from the liver, and are a major component of human skin oils. (Wikipedia) De novo biosynthesis of triglycerides is also known as the phosphatidic acid pathway, and it is mainly associated with the liver and adipose tissue. All membrane-localized enzymes are coloured dark green in the image. First, dihydroxyacetone phosphate (or glycerone phosphate) from glycolysis is used by the cytosolic enzyme glycerol-3-phosphate dehydrogenase [NAD(+)] to synthesize sn-glycerol 3-phosphate. Second, the mitochondrial outer membrane enzyme glycerol-3-phosphate acyltransferase esterifies an acyl-group to the sn-1 position of sn-glycerol 3-phosphate to form 1-acyl-sn-glycerol 3-phosphate (lysophosphatidic acid or LPA). The next three steps are localized to the endoplasmic reticulum membrane. The enzyme 1-acyl-sn-glycerol-3-phosphate acyltransferase converts LPA into phosphatidic acid (1,2-diacyl-sn-glycerol 3-phosphate) by esterifying an acyl-group to the sn-2 position of the glycerol backbone. Next, magnesium-dependent phosphatidate phosphatase catalyzes the conversion of phosphatidic acid into diacylglycerol. Last, the enzyme diacylglycerol O-acyltransferase synthesizes triacylglycerol from diacylglycerol and a fatty acyl-CoA.

Proteins:
Glycerol-3-phosphate acyltransferase 1, mitochondrial (GPAM, Q9HCL2); Glycerol-3-phosphate dehydrogenase [NAD(+)], cytoplasmic (GPD1, P21695); 1-acyl-sn-glycerol-3-phosphate acyltransferase alpha (AGPAT1, Q99943); Diacylglycerol O-acyltransferase 1 (DGAT1, O75907); Phosphatidate phosphatase LPIN1 (LPIN1, Q14693)

Metabolites:
Coenzyme A; DG(22:2(13Z,16Z)/20:0/0:0); Dihydroxyacetone phosphate; Docosadienoyl-CoA; Eicosanoyl-CoA; Glycerol 3-phosphate; Hydrogen Ion; LPA(22:2(13Z,16Z)/0:0); NAD; NADH; PA(22:2(13Z,16Z)/20:0); Phosphate; Stearidonoyl-CoA; TG(22:2(13Z,16Z)/20:0/18:4(6Z,9Z,12Z,15Z)); Water

Reactions:
1. NADH + Dihydroxyacetone phosphate + Hydrogen Ion => NAD + Glycerol 3-phosphate; catalyst: Glycerol-3-phosphate dehydrogenase [NAD(+)], cytoplasmic (GPD1)
2. Docosadienoyl-CoA + Glycerol 3-phosphate => Coenzyme A + LPA(22:2(13Z,16Z)/0:0); catalyst: Glycerol-3-phosphate acyltransferase 1, mitochondrial (GPAM)
3. Eicosanoyl-CoA + LPA(22:2(13Z,16Z)/0:0) => Coenzyme A + PA(22:2(13Z,16Z)/20:0); catalyst: 1-acyl-sn-glycerol-3-phosphate acyltransferase alpha (AGPAT1)
4. Water + PA(22:2(13Z,16Z)/20:0) => DG(22:2(13Z,16Z)/20:0/0:0) + Phosphate; catalyst: Phosphatidate phosphatase LPIN1 (LPIN1)
5. DG(22:2(13Z,16Z)/20:0/0:0) + Stearidonoyl-CoA => Coenzyme A + TG(22:2(13Z,16Z)/20:0/18:4(6Z,9Z,12Z,15Z)); catalyst: Diacylglycerol O-acyltransferase 1 (DGAT1)

Linked pathways:
Glycolysis via Dihydroxyacetone phosphate

References:
PMID 18238778, PMID 21873652, PMID 16214399, PMID 8944226, PMID 24549054, PMID 7772607, PMID 14702039, PMID 17974005

Pathway: De Novo Triacylglycerol Biosynthesis TG(22:2(13Z,16Z)/20:0/18:4(6Z,9Z,12Z,15Z)) (SMP0025015, PW025890)